MethanosarcinaMazei.mdl (vicru93/Community-scale-metabolic-modelling-in-AD): Vitamin B6 metabolism
Organism: an organism or community that the file does not name
5 reactions and 10 genes.
The model file names no subsystems; reactions are grouped by the subsystem or pathway that their identifiers have in BiGG, VMH, KEGG or MetaCyc, so a group may be only a fragment of its pathway.

1. Pyridoxamine-5'-phosphate:oxygen oxidoreductase (deaminating) (rxn00208_c0), EC 1.4.3.5
   H2O + O2 + Pyridoxamine phosphate -> NH3 + Pyridoxal phosphate + H2O2  (cytosol)
   Genes: Methanosarcina_Mazei_REF.CDS.1996 and Methanosarcina_Mazei_REF.CDS.1996_mRNA

2. O-Phospho-4-hydroxy-L-threonine phospho-lyase (adding water) (rxn03446_c0), EC 4.2.3.1
   H2O + 4-(Phosphonooxy)-threonine -> Phosphate + 4-Hydroxy-L-threonine  (cytosol)
   Genes: Methanosarcina_Mazei_REF.CDS.1260_mRNA and Methanosarcina_Mazei_REF.CDS.1260

3. Pyridoxal 5-phosphate synthase (rxn05144_c0)
   L-Glutamine + Glyceraldehyde3-phosphate + D-Ribulose5-phosphate -> 3 H2O + Phosphate + Pyridoxal phosphate + L-Glutamate + H+  (cytosol)
   Genes: Methanosarcina_Mazei_REF.CDS.2879_mRNA and Methanosarcina_Mazei_REF.CDS.2878 and Methanosarcina_Mazei_REF.CDS.2878_mRNA and Methanosarcina_Mazei_REF.CDS.2879

4. O-Phospho-4-hydroxy-L-threonine:2-oxoglutarate aminotransferase (rxn03445_c0), EC 2.6.1.52
   2-Oxoglutarate + 4-(Phosphonooxy)-threonine <-> L-Glutamate + 2-Oxo-3-hydroxy-4-phosphobutanoate  (cytosol)
   Genes: Methanosarcina_Mazei_REF.CDS.2299 and Methanosarcina_Mazei_REF.CDS.2299_mRNA

5. Pyridoxine 5-phosphate:oxygen oxidoreductase (deaminating) (rxn00209_c0), EC 1.4.3.5
   O2 + Pyridoxine phosphate -> Pyridoxal phosphate + H2O2  (cytosol)
   Genes: Methanosarcina_Mazei_REF.CDS.1996 and Methanosarcina_Mazei_REF.CDS.1996_mRNA